One subsystem of Lreu_ca_0531 (Lactobacillus_reuteri_MM41A_GEM), a genome-scale metabolic model of Limosilactobacillus reuteri: 6 reactions and 8 genes.
The model file names no subsystems; reactions are grouped by the subsystem or pathway that their identifiers have in BiGG, VMH, KEGG or MetaCyc, so a group may be only a fragment of its pathway.

- L-Alanine <=> D-Alanine in the cytosol. Alanine racemase (EC 5.1.1.1), encoded by G_MBLCLPDI_00273.
- 2-Oxoglutarate + L-Alanine <=> L-Glutamate + Pyruvate in the cytosol. L-alanine transaminase (EC 2.6.1.2), encoded by G_MBLCLPDI_00832.
- 2-Oxoglutarate + L-Aspartate <=> L-Glutamate + Oxaloacetate in the cytosol. Aspartate transaminase (EC 2.6.1.1), encoded by G_MBLCLPDI_01534 or G_MBLCLPDI_02067.
- L-Asparagine + H2O => L-Aspartate + Ammonium in the cytosol. L-asparaginase (EC 3.5.1.1, 3.5.1.38, 3.5.5.4), encoded by G_MBLCLPDI_02065.
- L-Aspartate + ATP + L-Glutamine + H2O => AMP + L-Asparagine + L-Glutamate + H+ + Diphosphate in the cytosol. Asparagine synthase (glutamine-hydrolysing) (EC 6.3.5.4), encoded by G_MBLCLPDI_00147 or G_MBLCLPDI_02103.
- L-Aspartate + ATP + Ammonium => AMP + L-Asparagine + H+ + Diphosphate in the cytosol. Asparagine synthetase (EC 6.3.1.1, 6.3.5.4), encoded by G_MBLCLPDI_02050.

Subsystem: Alanine and Aspartate Metabolism